One subsystem of GCA_013009555.1 (dienerlab/2026_strain_course), a genome-scale metabolic model of an organism or community that the file does not name: 5 reactions and 3 genes.

1. 7,8-dihydropteroate:L-glutamate ligase (ADP-forming), EC 6.3.2.12
   ATP + L-Glutamate + Dihydropteroate → H+ + Phosphate + ADP + Dihydrofolate  (cytosol)
   Genes: CP046176_1_1006

2. Formate:tetrahydrofolate ligase (ADP-forming), EC 6.3.4.3
   ATP + Formate + Tetrahydrofolate → Phosphate + ADP + 10-Formyltetrahydrofolate  (cytosol)
   Genes: CP046176_1_1870

3. 10-Formyltetrahydrofolate:L-glutamate ligase (ADP-forming), EC 6.3.2.12
   ATP + L-Glutamate + 10-Formyltetrahydrofolate → H+ + Phosphate + ADP + 10-Formyl-THF-L-glutamate  (cytosol)
   Genes: CP046176_1_1006

4. 5,10-Methylenetetrahydrofolate:glycine hydroxymethyltransferase, EC 2.1.2.1
   H2O + Glycine + 5-10-Methylenetetrahydrofolate ⇌ L-Serine + Tetrahydrofolate  (cytosol)
   Genes: CP046176_1_2355

5. 5,10-methylenetetrahydromethanopterin:glycine hydroxymethyltransferase, EC 2.1.2.1
   L-Serine + H4MPT → H2O + Glycine + 5,10-Methylenetetrahydromethanopterin  (cytosol)
   Genes: CP046176_1_2355 Closed in the default model.

Genes: CP046176_1_1870, CP046176_1_2355, CP046176_1_1006

Subsystem: folate polyglutamylation